Cardiolipin Biosynthesis CL(18:2(9Z,12Z)/18:1(9Z)/22:6(4Z,7Z,10Z,13Z,16Z,19Z)/20:3(11Z,14Z,17Z)) (PW300982)

Organism: Mus musculus
Category: Metabolic
Propagated by homology from PW219255

Description
Cardiolipin (CL) is an important component of the inner mitochondrial membrane where it constitutes about 20% of the total lipid composition. It is essential for the optimal function of numerous enzymes that are involved in mitochondrial energy metabolism (Wikipedia). Cardiolipin biosynthesis occurs mainly in the mitochondria, but there also exists an alternative synthesis route for CDP-diacylglycerol that takes place in the endoplasmic reticulum. This second route may supplement this pathway. All membrane-localized enzymes are coloured dark green in the image. First, dihydroxyacetone phosphate (or glycerone phosphate) from glycolysis is used by the cytosolic enzyme glycerol-3-phosphate dehydrogenase [NAD(+)] to synthesize sn-glycerol 3-phosphate. Second, the mitochondrial outer membrane enzyme glycerol-3-phosphate acyltransferase esterifies an acyl-group to the sn-1 position of sn-glycerol 3-phosphate to form 1-acyl-sn-glycerol 3-phosphate (lysophosphatidic acid or LPA). Third, the enzyme 1-acyl-sn-glycerol-3-phosphate acyltransferase converts LPA into phosphatidic acid (PA or 1,2-diacyl-sn-glycerol 3-phosphate) by esterifying an acyl-group to the sn-2 position of the glycerol backbone. PA is then transferred to the inner mitochondrial membrane to continue cardiolipin synthesis. Fourth, magnesium-dependent phosphatidate cytidylyltransferase catalyzes the conversion of PA into CDP-diacylglycerol. Fifth, CDP-diacylglycerol--glycerol-3-phosphate 3-phosphatidyltransferase synthesizes phosphatidylglycerophosphate (PGP). Sixth, phosphatidylglycerophosphatase and protein-tyrosine phosphatase dephosphorylates PGP to form phosphatidylglycerol (PG). Last, cardiolipin synthase catalyzes the synthesis of cardiolipin by transferring a phosphatidyl group from a second CDP-diacylglycerol to PG. It requires a divalent metal cation cofactor.

Proteins
Glycerol-3-phosphate dehydrogenase [NAD(+)], cytoplasmic (Gpd1, P13707); Glycerol-3-phosphate dehydrogenase [NAD(+)], cytoplasmic (Gpd1, Q5DTS5); 1-Acyl-sn-glycerol-3-phosphate acyltransferase epsilon (Agpat5, Q9D1E8); 1-acyl-sn-glycerol-3-phosphate acyltransferase epsilon (Agpat5, Q8CGN6); Phosphatidate cytidylyltransferase 2 (Cds2, Q99L43); Phosphatidate cytidylyltransferase 2 (Cds2, Q6NSU1); CDP-diacylglycerol--glycerol-3-phosphate 3-phosphatidyltransferase, mitochondrial (Pgs1, Q8BHF7); CDP-diacylglycerol--glycerol-3-phosphate 3-phosphatidyltransferase, mitochondrial (Pgs1, Q8R4R7); Phosphatidylglycerophosphatase and protein-tyrosine phosphatase 1 (Ptpmt1, Q66GT5); Phosphatidylglycerophosphatase and protein-tyrosine phosphatase 1 (Ptpmt1, Q9D622); Glycerol-3-phosphate acyltransferase; Cardiolipin synthase

Genes in the diagram
Gpam, Crls1

Metabolites
CDP-DG(18:2(9Z,12Z)/18:1(9Z)); Coenzyme A; Cytidine monophosphate; Cytidine triphosphate; Dihydroxyacetone phosphate; Glycerol 3-phosphate; Hydrogen Ion; Linoleoyl-CoA; LysoPA(18:2(9Z,12Z)/0:0); NAD; NADH; Oleoyl-CoA; PA(18:2(9Z,12Z)/18:1(9Z)); PG(16:0/16:0); PGP(18:2(9Z,12Z)/18:1(9Z)); Phosphate; Pyrophosphate; Water

Reactions among these elements
1. Dihydroxyacetone phosphate + NADH => Glycerol 3-phosphate + NAD; enzyme: Glycerol-3-phosphate dehydrogenase [NAD(+)], cytoplasmic (Gpd1)
2. Linoleoyl-CoA + Glycerol 3-phosphate => Coenzyme A + LysoPA(18:2(9Z,12Z)/0:0); enzyme: Glycerol-3-phosphate acyltransferase (Gpam), glycerol-3-phosphate acyltransferase
3. LysoPA(18:2(9Z,12Z)/0:0) + Oleoyl-CoA => PA(18:2(9Z,12Z)/18:1(9Z)) + Coenzyme A; enzyme: 1-Acyl-sn-glycerol-3-phosphate acyltransferase epsilon (Agpat5)
4. Cytidine triphosphate + PA(18:2(9Z,12Z)/18:1(9Z)) => Pyrophosphate + CDP-DG(18:2(9Z,12Z)/18:1(9Z)); enzyme: Phosphatidate cytidylyltransferase 2 (Cds2)
5. CDP-DG(18:2(9Z,12Z)/18:1(9Z)) + Glycerol 3-phosphate => PGP(18:2(9Z,12Z)/18:1(9Z)) + Cytidine monophosphate; enzyme: CDP-diacylglycerol--glycerol-3-phosphate 3-phosphatidyltransferase, mitochondrial (Pgs1)